Fatty acid metabolism - Bacillus subtilis subsp. subtilis AG1839
KEGG pathway bsut01212
Organism: Bacillus subtilis subsp. subtilis AG1839 (Prokaryotes > Bacteria > Bacilli > Bacillus)
Derived from the reference map by orthology, which does not show that the pathway is active here.
Class: Pathway map

## Fatty acid biosynthesis, elongation (module M00083, complete in this genome)
Step 1: Acetyl-[acyl-carrier protein] + Malonyl-[acyl-carrier protein] => Acetoacetyl-[acp]. Acetyl-[acyl-carrier protein] + Malonyl-[acyl-carrier protein] <=> Acetoacetyl-[acp] + CO2 + Acyl-carrier protein (R04355, EC 2.3.1.179). Catalysed by 3-oxoacyl-[acyl-carrier-protein] synthase II: fabF (BSUB_01233).
Step 2: Acetoacetyl-[acp] => (3R)-3-Hydroxybutanoyl-[acyl-carrier protein]. (3R)-3-Hydroxybutanoyl-[acyl-carrier protein] + NADP+ <=> Acetoacetyl-[acp] + NADPH + H+ (R04533, EC 1.1.1.100). Catalysed by 3-oxoacyl-[acyl-carrier protein] reductase: fabG (BSUB_01722), ymfI (BSUB_01818), ytkK (BSUB_03132), yusR (BSUB_03513).
Step 3: (3R)-3-Hydroxybutanoyl-[acyl-carrier protein] => But-2-enoyl-[acyl-carrier protein]. (3R)-3-Hydroxybutanoyl-[acyl-carrier protein] <=> But-2-enoyl-[acyl-carrier protein] + H2O (R04428, EC 4.2.1.59). Catalysed by 3-hydroxyacyl-[acyl-carrier-protein] dehydratase: ycsD (BSUB_00455), fabZ (BSUB_03871).
Step 4: But-2-enoyl-[acyl-carrier protein] => Butyryl-[acp]. Butyryl-[acp] + NAD+ <=> But-2-enoyl-[acyl-carrier protein] + NADH + H+ (R04429, EC 1.3.1.9). Catalysed by enoyl-[acyl-carrier protein] reductase I: fabI (BSUB_01274). Alternatively: Butyryl-[acp] + NADP+ <=> But-2-enoyl-[acyl-carrier protein] + NADPH + H+ (R04430, EC 1.3.1.10, 1.3.1.104). Catalysed by enoyl-[acyl-carrier protein] reductase I: fabI; enoyl-[acyl-carrier protein] reductase III: fabL (BSUB_00939).
Step 5: Butyryl-[acp] + Malonyl-[acyl-carrier protein] => 3-Oxohexanoyl-[acp]. Butyryl-[acp] + Malonyl-[acyl-carrier protein] <=> 3-Oxohexanoyl-[acp] + CO2 + Acyl-carrier protein (R04952, EC 2.3.1.179). Catalysed by 3-oxoacyl-[acyl-carrier-protein] synthase II: fabF.
Step 6: 3-Oxohexanoyl-[acp] => (3R)-3-Hydroxyhexanoyl-[acyl-carrier protein]. (3R)-3-Hydroxyhexanoyl-[acyl-carrier protein] + NADP+ <=> 3-Oxohexanoyl-[acp] + NADPH + H+ (R04953, EC 1.1.1.100). Catalysed by 3-oxoacyl-[acyl-carrier protein] reductase: fabG, ymfI, ytkK, yusR.
Step 7: (3R)-3-Hydroxyhexanoyl-[acyl-carrier protein] => trans-Hex-2-enoyl-[acp]. (3R)-3-Hydroxyhexanoyl-[acyl-carrier protein] <=> trans-Hex-2-enoyl-[acp] + H2O (R04954, EC 4.2.1.59). Catalysed by 3-hydroxyacyl-[acyl-carrier-protein] dehydratase: ycsD, fabZ.
Step 8: trans-Hex-2-enoyl-[acp] => Hexanoyl-[acp]. Hexanoyl-[acp] + NAD+ <=> trans-Hex-2-enoyl-[acp] + NADH + H+ (R04955, EC 1.3.1.9). Catalysed by enoyl-[acyl-carrier protein] reductase I: fabI. Alternatively: Hexanoyl-[acp] + NADP+ <=> trans-Hex-2-enoyl-[acp] + NADPH + H+ (R04956, EC 1.3.1.10, 1.3.1.104). Catalysed by enoyl-[acyl-carrier protein] reductase I: fabI; enoyl-[acyl-carrier protein] reductase III: fabL.
Step 9: Hexanoyl-[acp] + Malonyl-[acyl-carrier protein] => 3-Oxooctanoyl-[acp]. Hexanoyl-[acp] + Malonyl-[acyl-carrier protein] <=> 3-Oxooctanoyl-[acp] + CO2 + Acyl-carrier protein (R04957, EC 2.3.1.179). Catalysed by 3-oxoacyl-[acyl-carrier-protein] synthase II: fabF.
Step 10: 3-Oxooctanoyl-[acp] => (3R)-3-Hydroxyoctanoyl-[acyl-carrier protein]. (3R)-3-Hydroxyoctanoyl-[acyl-carrier protein] + NADP+ <=> 3-Oxooctanoyl-[acp] + NADPH + H+ (R04536, EC 1.1.1.100). Catalysed by 3-oxoacyl-[acyl-carrier protein] reductase: fabG, ymfI, ytkK, yusR.
Step 11: (3R)-3-Hydroxyoctanoyl-[acyl-carrier protein] => trans-Oct-2-enoyl-[acp]. (3R)-3-Hydroxyoctanoyl-[acyl-carrier protein] <=> trans-Oct-2-enoyl-[acp] + H2O (R04537, EC 4.2.1.59). Catalysed by 3-hydroxyacyl-[acyl-carrier-protein] dehydratase: ycsD, fabZ.
Step 12: trans-Oct-2-enoyl-[acp] => Octanoyl-[acp]. Octanoyl-[acp] + NAD+ <=> trans-Oct-2-enoyl-[acp] + NADH + H+ (R04958, EC 1.3.1.9). Catalysed by enoyl-[acyl-carrier protein] reductase I: fabI. Alternatively: Octanoyl-[acp] + NADP+ <=> trans-Oct-2-enoyl-[acp] + NADPH + H+ (R04959, EC 1.3.1.10, 1.3.1.104). Catalysed by enoyl-[acyl-carrier protein] reductase I: fabI; enoyl-[acyl-carrier protein] reductase III: fabL.
Step 13: Octanoyl-[acp] + Malonyl-[acyl-carrier protein] => 3-Oxodecanoyl-[acp]. Octanoyl-[acp] + Malonyl-[acyl-carrier protein] <=> 3-Oxodecanoyl-[acp] + CO2 + Acyl-carrier protein (R04960, EC 2.3.1.179). Catalysed by 3-oxoacyl-[acyl-carrier-protein] synthase II: fabF.
Step 14: 3-Oxodecanoyl-[acp] => (3R)-3-Hydroxydecanoyl-[acyl-carrier protein]. (3R)-3-Hydroxydecanoyl-[acyl-carrier protein] + NADP+ <=> 3-Oxodecanoyl-[acp] + NADPH (R04534, EC 1.1.1.100). Catalysed by 3-oxoacyl-[acyl-carrier protein] reductase: fabG, ymfI, ytkK, yusR.
Step 15: (3R)-3-Hydroxydecanoyl-[acyl-carrier protein] => trans-Dec-2-enoyl-[acp]. (3R)-3-Hydroxydecanoyl-[acyl-carrier protein] <=> trans-Dec-2-enoyl-[acp] + H2O (R04535, EC 4.2.1.59). Catalysed by 3-hydroxyacyl-[acyl-carrier-protein] dehydratase: ycsD, fabZ.
Step 16: trans-Dec-2-enoyl-[acp] => Decanoyl-[acp]. Decanoyl-[acp] + NAD+ <=> trans-Dec-2-enoyl-[acp] + NADH + H+ (R04961, EC 1.3.1.9). Catalysed by enoyl-[acyl-carrier protein] reductase I: fabI. Alternatively: Decanoyl-[acp] + NADP+ <=> trans-Dec-2-enoyl-[acp] + NADPH + H+ (R04962, EC 1.3.1.10, 1.3.1.104). Catalysed by enoyl-[acyl-carrier protein] reductase I: fabI; enoyl-[acyl-carrier protein] reductase III: fabL.
Step 17: Decanoyl-[acp] + Malonyl-[acyl-carrier protein] => 3-Oxododecanoyl-[acp]. Decanoyl-[acp] + Malonyl-[acyl-carrier protein] <=> 3-Oxododecanoyl-[acp] + CO2 + Acyl-carrier protein (R04963, EC 2.3.1.179). Catalysed by 3-oxoacyl-[acyl-carrier-protein] synthase II: fabF.
Step 18: 3-Oxododecanoyl-[acp] => (3R)-3-Hydroxydodecanoyl-[acyl-carrier protein]. (3R)-3-Hydroxydodecanoyl-[acyl-carrier protein] + NADP+ <=> 3-Oxododecanoyl-[acp] + NADPH + H+ (R04964, EC 1.1.1.100). Catalysed by 3-oxoacyl-[acyl-carrier protein] reductase: fabG, ymfI, ytkK, yusR.
Step 19: (3R)-3-Hydroxydodecanoyl-[acyl-carrier protein] => trans-Dodec-2-enoyl-[acp]. (3R)-3-Hydroxydodecanoyl-[acyl-carrier protein] <=> trans-Dodec-2-enoyl-[acp] + H2O (R04965, EC 4.2.1.59). Catalysed by 3-hydroxyacyl-[acyl-carrier-protein] dehydratase: ycsD, fabZ.
Step 20: trans-Dodec-2-enoyl-[acp] => Dodecanoyl-[acyl-carrier protein]. Dodecanoyl-[acyl-carrier protein] + NAD+ <=> trans-Dodec-2-enoyl-[acp] + NADH + H+ (R04724, EC 1.3.1.9). Catalysed by enoyl-[acyl-carrier protein] reductase I: fabI. Alternatively: Dodecanoyl-[acyl-carrier protein] + NADP+ <=> trans-Dodec-2-enoyl-[acp] + NADPH + H+ (R04725, EC 1.3.1.10, 1.3.1.104). Catalysed by enoyl-[acyl-carrier protein] reductase I: fabI; enoyl-[acyl-carrier protein] reductase III: fabL.
Step 21: Dodecanoyl-[acyl-carrier protein] + Malonyl-[acyl-carrier protein] => 3-Oxotetradecanoyl-[acp]. Dodecanoyl-[acyl-carrier protein] + Malonyl-[acyl-carrier protein] <=> 3-Oxotetradecanoyl-[acp] + CO2 + Acyl-carrier protein (R04726, EC 2.3.1.179). Catalysed by 3-oxoacyl-[acyl-carrier-protein] synthase II: fabF.
Step 22: 3-Oxotetradecanoyl-[acp] => (3R)-3-Hydroxytetradecanoyl-[acyl-carrier protein]. (3R)-3-Hydroxytetradecanoyl-[acyl-carrier protein] + NADP+ <=> 3-Oxotetradecanoyl-[acp] + NADPH + H+ (R04566, EC 1.1.1.100). Catalysed by 3-oxoacyl-[acyl-carrier protein] reductase: fabG, ymfI, ytkK, yusR.
Step 23: (3R)-3-Hydroxytetradecanoyl-[acyl-carrier protein] => trans-Tetradec-2-enoyl-[acp]. (3R)-3-Hydroxytetradecanoyl-[acyl-carrier protein] <=> trans-Tetradec-2-enoyl-[acp] + H2O (R04568, EC 4.2.1.59). Catalysed by 3-hydroxyacyl-[acyl-carrier-protein] dehydratase: ycsD, fabZ.
Step 24: trans-Tetradec-2-enoyl-[acp] => Tetradecanoyl-[acp]. Tetradecanoyl-[acp] + NAD+ <=> trans-Tetradec-2-enoyl-[acp] + NADH + H+ (R04966, EC 1.3.1.9). Catalysed by enoyl-[acyl-carrier protein] reductase I: fabI. Alternatively: Tetradecanoyl-[acp] + NADP+ <=> trans-Tetradec-2-enoyl-[acp] + NADPH + H+ (R04967, EC 1.3.1.10, 1.3.1.104). Catalysed by enoyl-[acyl-carrier protein] reductase I: fabI; enoyl-[acyl-carrier protein] reductase III: fabL.
Step 25: Tetradecanoyl-[acp] + Malonyl-[acyl-carrier protein] => 3-Oxohexadecanoyl-[acp]. Tetradecanoyl-[acp] + Malonyl-[acyl-carrier protein] <=> 3-Oxohexadecanoyl-[acp] + CO2 + Acyl-carrier protein (R04968, EC 2.3.1.179). Catalysed by 3-oxoacyl-[acyl-carrier-protein] synthase II: fabF.
Step 26: 3-Oxohexadecanoyl-[acp] => (3R)-3-Hydroxypalmitoyl-[acyl-carrier protein]. (3R)-3-Hydroxypalmitoyl-[acyl-carrier protein] + NADP+ <=> 3-Oxohexadecanoyl-[acp] + NADPH + H+ (R04543, EC 1.1.1.100). Catalysed by 3-oxoacyl-[acyl-carrier protein] reductase: fabG, ymfI, ytkK, yusR.
Step 27: (3R)-3-Hydroxypalmitoyl-[acyl-carrier protein] => trans-Hexadec-2-enoyl-[acp]. (3R)-3-Hydroxypalmitoyl-[acyl-carrier protein] <=> trans-Hexadec-2-enoyl-[acp] + H2O (R04544, EC 4.2.1.59). Catalysed by 3-hydroxyacyl-[acyl-carrier-protein] dehydratase: ycsD, fabZ.
Step 28: trans-Hexadec-2-enoyl-[acp] => Hexadecanoyl-[acp]. Hexadecanoyl-[acp] + NAD+ <=> trans-Hexadec-2-enoyl-[acp] + NADH + H+ (R04969, EC 1.3.1.9). Catalysed by enoyl-[acyl-carrier protein] reductase I: fabI. Alternatively: Hexadecanoyl-[acp] + NADP+ <=> trans-Hexadec-2-enoyl-[acp] + NADPH + H+ (R04970, EC 1.3.1.10, 1.3.1.104). Catalysed by enoyl-[acyl-carrier protein] reductase I: fabI; enoyl-[acyl-carrier protein] reductase III: fabL.

## Fatty acid biosynthesis, initiation (module M00082, complete in this genome)
Step 1: Acetyl-CoA => Malonyl-CoA. ATP + Acetyl-CoA + HCO3- <=> ADP + Orthophosphate + Malonyl-CoA (R00742, EC 6.4.1.2). Catalysed by acetyl-CoA carboxylase, biotin carboxylase subunit: yngHA (BSUB_01963), accC (BSUB_02609); acetyl-CoA carboxylase carboxyl transferase subunit alpha: accA (BSUB_03108); acetyl-CoA carboxylase carboxyl transferase subunit beta: accD (BSUB_03109); acetyl-CoA carboxylase biotin carboxyl carrier protein: yngHB (BSUB_01962), accB (BSUB_02610).
Step 2: Malonyl-CoA => Malonyl-[acyl-carrier protein]. Malonyl-CoA + Acyl-carrier protein <=> CoA + Malonyl-[acyl-carrier protein] (R01626, EC 2.3.1.39). Catalysed by [acyl-carrier-protein] S-malonyltransferase: fabD (BSUB_01721).
Step 3: From the substrate of step 1: Acetyl-CoA => Acetyl-[acyl-carrier protein]. Reaction R01624. No gene is listed for this step.
Step 4: Acetyl-[acyl-carrier protein] + Malonyl-[acyl-carrier protein] => Acetoacetyl-[acp]. Reaction R04355 (fabF), as in step 1 of module M00083.
  Alternative to steps 3-4: Acetyl-CoA + Malonyl-[acyl-carrier protein] => Acetoacetyl-[acp]. Acetyl-CoA + Malonyl-[acyl-carrier protein] <=> Acetoacetyl-[acp] + CoA + CO2 (R10707, EC 2.3.1.180). Catalysed by 3-oxoacyl-[acyl-carrier-protein] synthase III: fabHB (BSUB_01114), fabHA (BSUB_01232).

## beta-Oxidation (module M00087, partly present)
Step 1: Palmitoyl-CoA => trans-Hexadec-2-enoyl-CoA. Reaction R01279. No gene is listed for this step.
Step 2: trans-Hexadec-2-enoyl-CoA <=> (S)-3-Hydroxyhexadecanoyl-CoA. (S)-3-Hydroxyhexadecanoyl-CoA <=> trans-Hexadec-2-enoyl-CoA + H2O (R04738, EC 4.2.1.17). Catalysed by enoyl-CoA hydratase: fadB (BSUB_03042).
Step 3: (S)-3-Hydroxyhexadecanoyl-CoA <=> 3-Oxopalmitoyl-CoA. (S)-3-Hydroxyhexadecanoyl-CoA + NAD+ <=> 3-Oxopalmitoyl-CoA + NADH + H+ (R04737, EC 1.1.1.35). Catalysed by 3-hydroxyacyl-CoA dehydrogenase: fadN (BSUB_03505).
Step 4: 3-Oxopalmitoyl-CoA <=> Tetradecanoyl-CoA + Acetyl-CoA. Tetradecanoyl-CoA + Acetyl-CoA <=> CoA + 3-Oxopalmitoyl-CoA (R03991, EC 2.3.1.16). Catalysed by acetyl-CoA acyltransferase: fadA (BSUB_03504).
Step 5: Tetradecanoyl-CoA => trans-Tetradec-2-enoyl-CoA. Reaction R03990. No gene is listed for this step.
Step 6: trans-Tetradec-2-enoyl-CoA <=> (S)-3-Hydroxytetradecanoyl-CoA. (S)-3-Hydroxytetradecanoyl-CoA <=> trans-Tetradec-2-enoyl-CoA + H2O (R04740, EC 4.2.1.17). Catalysed by enoyl-CoA hydratase: fadB.
Step 7: (S)-3-Hydroxytetradecanoyl-CoA <=> 3-Oxotetradecanoyl-CoA. (S)-3-Hydroxytetradecanoyl-CoA + NAD+ <=> 3-Oxotetradecanoyl-CoA + NADH (R04739, EC 1.1.1.35). Catalysed by 3-hydroxyacyl-CoA dehydrogenase: fadN.
Step 8: 3-Oxotetradecanoyl-CoA <=> Lauroyl-CoA + Acetyl-CoA. Lauroyl-CoA + Acetyl-CoA <=> CoA + 3-Oxotetradecanoyl-CoA (R03858, EC 2.3.1.16). Catalysed by acetyl-CoA acyltransferase: fadA.
Step 9: Lauroyl-CoA => 2-trans-Dodecenoyl-CoA. Reaction R03857. No gene is listed for this step.
Step 10: 2-trans-Dodecenoyl-CoA <=> (S)-3-Hydroxydodecanoyl-CoA. (S)-3-Hydroxydodecanoyl-CoA <=> 2-trans-Dodecenoyl-CoA + H2O (R04170, EC 4.2.1.17). Catalysed by enoyl-CoA hydratase: fadB.
Step 11: (S)-3-Hydroxydodecanoyl-CoA <=> 3-Oxododecanoyl-CoA. (S)-3-Hydroxydodecanoyl-CoA + NAD+ <=> 3-Oxododecanoyl-CoA + NADH + H+ (R04741, EC 1.1.1.35). Catalysed by 3-hydroxyacyl-CoA dehydrogenase: fadN.
Step 12: 3-Oxododecanoyl-CoA <=> Decanoyl-CoA + Acetyl-CoA. Decanoyl-CoA + Acetyl-CoA <=> CoA + 3-Oxododecanoyl-CoA (R04742, EC 2.3.1.16). Catalysed by acetyl-CoA acyltransferase: fadA.
Step 13: Decanoyl-CoA => trans-Dec-2-enoyl-CoA. Reaction R04754. No gene is listed for this step.
Step 14: trans-Dec-2-enoyl-CoA <=> (S)-Hydroxydecanoyl-CoA. (S)-Hydroxydecanoyl-CoA <=> trans-Dec-2-enoyl-CoA + H2O (R04744, EC 4.2.1.17). Catalysed by enoyl-CoA hydratase: fadB.
Step 15: (S)-Hydroxydecanoyl-CoA <=> 3-Oxodecanoyl-CoA. (S)-Hydroxydecanoyl-CoA + NAD+ <=> 3-Oxodecanoyl-CoA + NADH + H+ (R04743, EC 1.1.1.35). Catalysed by 3-hydroxyacyl-CoA dehydrogenase: fadN.
Step 16: 3-Oxodecanoyl-CoA <=> Octanoyl-CoA + Acetyl-CoA. Octanoyl-CoA + Acetyl-CoA <=> CoA + 3-Oxodecanoyl-CoA (R03778, EC 2.3.1.16). Catalysed by acetyl-CoA acyltransferase: fadA.
Step 17: Octanoyl-CoA => trans-Oct-2-enoyl-CoA. Reaction R03777. No gene is listed for this step.
Step 18: trans-Oct-2-enoyl-CoA <=> (S)-3-Hydroxyoctanoyl-CoA. (S)-3-Hydroxyoctanoyl-CoA <=> trans-Oct-2-enoyl-CoA + H2O (R04746, EC 4.2.1.17). Catalysed by enoyl-CoA hydratase: fadB.
Step 19: (S)-3-Hydroxyoctanoyl-CoA <=> 3-Oxooctanoyl-CoA. (S)-3-Hydroxyoctanoyl-CoA + NAD+ <=> 3-Oxooctanoyl-CoA + NADH + H+ (R04745, EC 1.1.1.35). Catalysed by 3-hydroxyacyl-CoA dehydrogenase: fadN.
Step 20: 3-Oxooctanoyl-CoA <=> Hexanoyl-CoA + Acetyl-CoA. Hexanoyl-CoA + Acetyl-CoA <=> CoA + 3-Oxooctanoyl-CoA (R04747, EC 2.3.1.16). Catalysed by acetyl-CoA acyltransferase: fadA.
Step 21: Hexanoyl-CoA => trans-Hex-2-enoyl-CoA. Hexanoyl-CoA + FAD <=> trans-Hex-2-enoyl-CoA + FADH2 (R04751, EC 1.3.8.1). Catalysed by butyryl-CoA dehydrogenase: acdA (BSUB_03952).
Step 22: trans-Hex-2-enoyl-CoA <=> (S)-Hydroxyhexanoyl-CoA. Reaction R04749. No gene is listed for this step.
Step 23: (S)-Hydroxyhexanoyl-CoA <=> 3-Oxohexanoyl-CoA. (S)-Hydroxyhexanoyl-CoA + NAD+ <=> 3-Oxohexanoyl-CoA + NADH + H+ (R04748, EC 1.1.1.35). Catalysed by 3-hydroxyacyl-CoA dehydrogenase: fadN.
Step 24: 3-Oxohexanoyl-CoA <=> Butanoyl-CoA + Acetyl-CoA. Acetyl-CoA + Butanoyl-CoA <=> CoA + 3-Oxohexanoyl-CoA (R01177, EC 2.3.1.16, 2.3.1.9). Catalysed by acetyl-CoA C-acetyltransferase: yhfS (BSUB_01132), mmgA (BSUB_02591); acetyl-CoA acyltransferase: fadA.
Step 25: Butanoyl-CoA <=> Crotonoyl-CoA. Butanoyl-CoA + FAD <=> FADH2 + Crotonoyl-CoA (R01175, EC 1.3.8.1). Catalysed by butyryl-CoA dehydrogenase: acdA.
Step 26: Crotonoyl-CoA <=> (S)-3-Hydroxybutanoyl-CoA. (S)-3-Hydroxybutanoyl-CoA <=> Crotonoyl-CoA + H2O (R03026, EC 4.2.1.17). Catalysed by enoyl-CoA hydratase: fadB.
Step 27: (S)-3-Hydroxybutanoyl-CoA <=> Acetoacetyl-CoA. (S)-3-Hydroxybutanoyl-CoA + NAD+ <=> Acetoacetyl-CoA + NADH + H+ (R01975, EC 1.1.1.35). Catalysed by 3-hydroxyacyl-CoA dehydrogenase: fadN.
Step 28: Acetoacetyl-CoA <=> Acetyl-CoA. 2 Acetyl-CoA <=> CoA + Acetoacetyl-CoA (R00238, EC 2.3.1.16, 2.3.1.9). Catalysed by acetyl-CoA C-acetyltransferase: yhfS, mmgA; acetyl-CoA acyltransferase: fadA.

## Further reactions
  Hexadecanoic acid => Palmitoyl-CoA. ATP + Hexadecanoic acid + CoA <=> AMP + Palmitoyl-CoA + Diphosphate (R01280, EC 6.2.1.3). Catalysed by long-chain-fatty-acid---CoA ligase: lcfB (BSUB_01124), lcfA (BSUB_03044).
  Hexadecanoyl-[acp] => 3-Oxostearoyl-[acp]. Hexadecanoyl-[acp] + Malonyl-[acyl-carrier protein] <=> 3-Oxostearoyl-[acp] + Acyl-carrier protein + CO2 (R07762, EC 2.3.1.179). Catalysed by 3-oxoacyl-[acyl-carrier-protein] synthase II: fabF.
  3-Oxostearoyl-[acp] => (3R)-3-Hydroxyoctadecanoyl-[acyl-carrier protein]. 3-Oxostearoyl-[acp] + NADPH + H+ <=> (3R)-3-Hydroxyoctadecanoyl-[acyl-carrier protein] + NADP+ (R07763, EC 1.1.1.100). Catalysed by 3-oxoacyl-[acyl-carrier protein] reductase: fabG, ymfI, ytkK, yusR.
  (3R)-3-Hydroxyoctadecanoyl-[acyl-carrier protein] => (2E)-Octadecenoyl-[acp]. (3R)-3-Hydroxyoctadecanoyl-[acyl-carrier protein] <=> (2E)-Octadecenoyl-[acp] + H2O (R07764, EC 2.3.1.-, 4.2.1.-). Catalysed by 3-hydroxyacyl-[acyl-carrier-protein] dehydratase: ycsD, fabZ.
  (2E)-Octadecenoyl-[acp] => Octadecanoyl-[acyl-carrier protein]. (2E)-Octadecenoyl-[acp] + NADH + H+ <=> Octadecanoyl-[acyl-carrier protein] + NAD+ (R07765, EC 1.3.1.9). Catalysed by enoyl-[acyl-carrier protein] reductase I: fabI.

## Modules complete in this genome
  beta-Oxidation, acyl-CoA synthesis (M00086)
  Fatty acid biosynthesis, initiation (M00082)
  Fatty acid biosynthesis, elongation (M00083)
